Lactobacillus helveticus CNRZ32 (Tjmoutinho/Lactobacillus), a genome-scale metabolic model of Lactobacillus helveticus CNRZ32: subsystems with one or two reactions
The model file names no subsystems; reactions are grouped by the subsystem or pathway that their identifiers have in BiGG, VMH, KEGG or MetaCyc, so a group may be only a fragment of its pathway.

Limonene and pinene degradation
- H2O + NAD + trans-2-Methyl-5-isopropylhexa-2,5-dienal <-> NADH + 2 H+ + trans-2-Methyl-5-isopropylhexa-2,5-dienoic acid in the cytosol. trans-2-Methyl-5-isopropylhexa-2,5-dienal dehydrogenase (EC 1.2.1.-), encoded by 326425_._4_._peg_._1122.
- H2O + NAD + cis-2-Methyl-5-isopropylhexa-2,5-dienal <-> NADH + 2 H+ + cis-2-Methyl-5-isopropylhexa-2,5-dienoic acid in the cytosol. cis-2-Methyl-5-isopropylhexa-2,5-dienal dehydrogenase (EC 1.2.1.-), encoded by 326425_._4_._peg_._1122.

S-adenosyl-L-methionine cycle I
- S-Ribosylhomocysteine -> Homocysteine + 4-5-dihydroxy-2-3-pentanedione in the cytosol. S-ribosylhomocysteine lyase (EC 4.4.1.21), encoded by 326425_._4_._peg_._362.

Methane metabolism
- ATP + D-fructose-6-phosphate <-> ADP + H+ + D-fructose-1,6-bisphosphate in the cytosol. ATP:D-fructose-6-phosphate 1-phosphotransferase (EC 2.7.1.11), encoded by 326425_._4_._peg_._1252 or (326425_._4_._peg_._2441 or 326425_._4_._peg_._2442).
- D-fructose-1,6-bisphosphate <-> Glycerone-phosphate + Glyceraldehyde3-phosphate in the cytosol. D-fructose-1,6-bisphosphate D-glyceraldehyde-3-phosphate-lyase (glycerone-phosphate-forming) (EC 4.1.2.13), encoded by 326425_._4_._peg_._2067.

(aminomethyl)phosphonate degradation
- H2O + PPi -> 2 Phosphate + H+ in the cytosol. diphosphate phosphohydrolase (EC 3.6.1.1), encoded by 326425_._4_._peg_._1483.

beta-Alanine metabolism
- H2O + N-Acetyl-beta-alanine <-> Acetate + beta-Alanine in the cytosol. N-Acetyl-beta-alanine amidohydrolase (EC 3.5.1.21), encoded by 326425_._4_._peg_._656.

Phosphonate and phosphinate metabolism
- CTP + Ciliatine <-> PPi + H+ + CMPciliatine in the cytosol. CTP:ethanolamine-phosphate cytidylyltransferase (EC 2.7.7.14), encoded by 326425_._4_._peg_._1947.

Ascorbate and aldarate metabolism
- D-Mucic acid -> H2O + 5-Dehydro-4-deoxy-D-glucarate in the cytosol. galactarate hydro-lyase (5-dehydro-4-deoxy-D-glucarate-forming) (EC 4.2.1.42), encoded by 326425_._4_._peg_._545.
- Phosphate + H+ + GDP-L-galactose <-> GDP + L-Galactose 1-phosphate in the cytosol. rxn07493 (EC 2.7.7.-, 2.7.7.69), encoded by 326425_._4_._peg_._1268.

Taurine and hypotaurine metabolism
- ATP + Acetate <-> ADP + Acetylphosphate in the cytosol. ATP:acetate phosphotransferase (EC 2.7.2.1, 2.7.2.15), encoded by 326425_._4_._peg_._1395 or 326425_._4_._peg_._291 or 326425_._4_._peg_._639 or 326425_._4_._peg_._961.
- Phosphate + Acetyl-CoA <-> CoA + Acetylphosphate in the cytosol. acetyl-CoA:phosphate acetyltransferase (EC 2.3.1.8), encoded by 326425_._4_._peg_._924.

pyruvate fermentation to opines
- H2O + NAD + beta-Alanopine <-> NADH + Pyruvate + H+ + beta-Alanine in the cytosol. N-(D-1-carboxyethyl)-beta-alanine:NAD+ oxidoreductase (beta-alanine-forming) (EC 1.5.1.26), encoded by 326425_._4_._peg_._1162.

Fatty Acid Degradation
- 2 Acetyl-CoA <-> CoA + Acetoacetyl-CoA in the cytosol. Acetyl-CoA:acetyl-CoA C-acetyltransferase (EC 2.3.1.9), encoded by 326425_._4_._peg_._759 or 326425_._4_._peg_._759.
- NAD + 1-Alcohol <-> NADH + H+ + RCHO in the cytosol. primary_alcohol:NAD+ oxidoreductase (EC 1.1.1.1, 1.1.1.71), encoded by 326425_._4_._peg_._632.

L-proline biosynthesis II (from arginine)
- H2O + 2 H+ + Citrulline <-> CO2 + NH3 + Ornithine in the cytosol. L-Citrulline N5-carbamoyldihydrolase (EC 3.5.1.20), encoded by 326425_._4_._peg_._1158 or 326425_._4_._peg_._1159.

poly(ribitol phosphate) wall teichoic acid biosynthesis I (B. subtilis)
- UDP-N-acetyl-D-mannosamine + Undecaprenyl diphospho N-acetyl-glucosamine <-> UDP + N-Acetyl-beta-D-mannosaminyl-1,4-N-acetyl-D- glucosaminyldiphosphoundecaprenol in the cytosol. UDP-N-acetyl-D-mannosamine:N-acetyl-beta-D-glucosaminyldiphosphoundecaprenol beta-1,4-N-acetylmannosaminyltransferase (EC 2.4.1.187), encoded by 326425_._4_._peg_._683.

Steroid biosynthesis
- S-Adenosyl-L-methionine + Cycloartenol <-> S-Adenosyl-homocysteine + H+ + 24-Methylenecycloartanol in the cytosol. rxn07312 (EC 2.1.1.41), encoded by 326425_._4_._peg_._1161.
- S-Adenosyl-L-methionine + Zymosterol <-> S-Adenosyl-homocysteine + H+ + Fecosterol in the cytosol. S-Adenosyl-L-methionine:zymosterol C-methyltransferase (EC 2.1.1.41), encoded by 326425_._4_._peg_._1161.

fructan biosynthesis
- 2 Sucrose <-> D-Glucose + 1F-beta-D-Fructosylsucrose in the cytosol. sucrose:sucrose 1'-beta-D-fructosyltransferase (EC 2.4.1.99), encoded by 326425_._4_._peg_._1139 or 326425_._4_._peg_._685.

glycerol degradation I
- Glycerol [cytosol] <-> Glycerol [extracellular]. glycerol transport in/out via diffusion reversible, encoded by 326425_._4_._peg_._2037.

citrate lyase activation
- ATP + Dephospho-CoA <-> Adenine + 2'-(5''-triphosphoribosyl)-3'-dephospho-CoA in the cytosol. ATP:3'-dephospho-CoA 5-triphosphoribosyltransferase (EC 2.4.2.52, 2.7.8.25), encoded by 326425_._4_._peg_._996.

Clavulanic acid biosynthesis
- L-Arginine + Glyceraldehyde3-phosphate <-> Phosphate + H+ + L-N2-(2-Carboxyethyl)arginine in the cytosol. rxn03762 (EC 2.5.1.66), encoded by 326425_._4_._peg_._2366.

Riboflavin metabolism
- ATP + Riboflavin <-> ADP + FMN + H+ in the cytosol. ATP:riboflavin 5'-phosphotransferase (EC 2.7.1.26), encoded by 326425_._4_._peg_._1655 and 326425_._4_._peg_._1655.
- ATP + FMN -> PPi + FAD in the cytosol. ATP:FMN adenylyltransferase (EC 2.7.7.2), encoded by 326425_._4_._peg_._1655 and 326425_._4_._peg_._1655.

Carbon fixation in photosynthetic organisms
- Sedoheptulose 1,7-bisphosphate <-> Glycerone-phosphate + D-Erythrose4-phosphate in the cytosol. Sedoheptulose 1,7-bisphosphate D-glyceraldehyde-3-phosphate-lyase (EC 4.1.2.-, 4.1.2.13), encoded by 326425_._4_._peg_._2067.
- Phosphate + D-fructose-6-phosphate -> H2O + Acetylphosphate + D-Erythrose4-phosphate in the cytosol. D-fructose-6-phosphate D-erythrose-4-phosphate-lyase (adding phosphate; acetyl-phosphate-forming) (EC 4.1.2.22), encoded by 326425_._4_._peg_._720.

Aminobenzoate degradation
- H2O + Benzamide -> NH3 + Benzoate in the cytosol. Acylamide aminohydrolase (EC 3.5.1.4), encoded by 326425_._4_._peg_._822.

Synthesis and degradation of ketone bodies
- H2O + Acetyl-CoA + Acetoacetyl-CoA -> CoA + H+ + HMG-CoA in the cytosol. acetyl-CoA:acetoacetyl-CoA C-acetyltransferase (thioester-hydrolysing, carboxymethyl-forming) (EC 2.3.3.10, 4.1.3.5), encoded by 326425_._4_._peg_._761.

Phenylalanine, tyrosine and tryptophan biosynthesis
- NADP + Shikimate <-> NADPH + H+ + 3-Dehydroshikimate in the cytosol. Shikimate:NADP+ 3-oxidoreductase (EC 1.1.1.25, 1.1.1.282), encoded by 326425_._4_._peg_._1891.

Ether lipid metabolism
- CMP + 2 H+ + Plasmenylethanolamine <-> CDPethanolamine + 1-Alkenyl-2-acylglycerol in the cytosol. rxn07261 (EC 2.7.8.1), encoded by 326425_._4_._peg_._1066.
- CDPethanolamine + 1-Alkyl-2-acylglycerol <-> CMP + 2 H+ + 1-Alkyl-2-acylglycerophosphoethanolamine in the cytosol. CDPethanolamine:1-alkyl-2-acylglycerol ethanolaminephosphotransferase (EC 2.7.8.1), encoded by 326425_._4_._peg_._1066.

succinoglycan biosynthesis
- UDP-galactose + Undecaprenylphosphate <-> UMP + alpha-D-Galactosyl-diphosphoundecaprenol in the cytosol. UDP galactose:undecaprenyl-phosphate galactose phosphotransferase (EC 2.7.8.6), encoded by 326425_._4_._peg_._516.

superpathway of chorismate metabolism
- H2O + GTP -> Formate + H+ + 7,8-Dihydroneopterin 3'-triphosphate in the cytosol. GTP 7,8-8,9-dihydrolase (EC 3.5.4.16), encoded by 326425_._4_._peg_._1437.
- 1-4-Dihydroxy-2-naphthoate + Farnesylfarnesylgeraniol -> CO2 + PPi + 2-Demethylmenaquinol 8 in the cytosol. 1,4-dihydroxy-2-naphthoate octaprenyltransferase (EC 2.5.1.74), no gene assigned.

Polycyclic aromatic hydrocarbon degradation
- H2O + NAD + 1-Hydroxy-2-naphthaldehyde <-> NADH + 2 H+ + 1-Hydroxy-2-naphthoate in the cytosol. rxn03921 (EC 1.2.1.-), encoded by 326425_._4_._peg_._1122.
- H2O + NAD + o-Formylbenzoic acid <-> NADH + 2 H+ + Phthalate in the cytosol. 2-formylbenzoate:NAD+ oxidoreductase (EC 1.2.1.78), encoded by 326425_._4_._peg_._1122.

Lysine degradation
- 2-Oxo-6-aminocaproate -> H2O + H+ + delta1-Piperideine-2-carboxylate in the cytosol. 6-Amino-2-oxohexanoate cyclation, no gene assigned.

Flavone and flavonol biosynthesis
- S-Adenosyl-L-methionine + Apigenin <-> S-Adenosyl-homocysteine + H+ + Acacetin in the cytosol. S-Adenosyl-L-methionine:5,7,4'-trihydroxyflavone 4'-O-methyltransferase (EC 2.1.1.75), encoded by 326425_._4_._peg_._1675.

Butanoate metabolism
- ACTN <-> (S)-Acetoin in the cytosol. (R)-Acetoin racemase (EC 5.1.2.4), encoded by 326425_._4_._peg_._1720.

rubber biosynthesis
- Isopentenyldiphosphate + Farnesyldiphosphate -> PPi + H+ + trans,trans,cis-Geranylgeranyl diphosphate in the cytosol. Farnesyl diphosphate:Isopentenyl diphosphate farnesyl cistransferase (EC 2.5.1.-), encoded by 326425_._4_._peg_._1668.

Nitrogen metabolism
- H2O + NADP + Nitrite <-> NADPH + H+ + Nitrate in the cytosol. nitrite:NADP+ oxidoreductase (EC 1.7.1.2, 1.7.1.3), encoded by 326425_._4_._peg_._269.

sophoraflavanone G biosynthesis
- DMAPP + Leachianone G <-> PPi + H+ + Sophoraflavanone G in the cytosol. dimethylallyl-diphosphate:leachianone-G 2''-dimethylallyltransferase (EC 2.5.1.71), encoded by 326425_._4_._peg_._1918.

glycerol degradation V
- Phosphoenolpyruvate + Glycerone <-> Pyruvate + Glycerone-phosphate in the cytosol. Phosphoenolpyruvate:glycerone phosphotransferase (EC 2.7.1.121), encoded by 326425_._4_._peg_._2091 or 326425_._4_._peg_._2092.

heterolactic fermentation
- NAD + 6-Phospho-D-gluconate <-> NADH + CO2 + D-Ribulose5-phosphate in the cytosol. rxn11040 (EC 1.1.1.343, 1.1.1.44), encoded by 326425_._4_._peg_._2467.

ATP biosynthesis
- ADP [cytosol] + Phosphate [cytosol] + 4 H+ [extracellular] <-> H2O [cytosol] + ATP [cytosol] + 3 H+ [cytosol]. F(1)-ATPase (EC 3.6.3.14, 7.1.2.2), encoded by 326425_._4_._peg_._1000 and 326425_._4_._peg_._1001 and 326425_._4_._peg_._1002 and 326425_._4_._peg_._1003 and 326425_._4_._peg_._1004.

D-Alanine metabolism
- L-Alanine <-> D-Alanine in the cytosol. alanine racemase (EC 5.1.1.1), encoded by 326425_._4_._peg_._2325 or 326425_._4_._peg_._447.
- ATP + 2 D-Alanine -> ADP + Phosphate + H+ + Ala-Ala in the cytosol. D-AlanineD-Alanine ligase (ADP-forming) (EC 6.3.2.4), no gene assigned.

Citrate cycle (TCA cycle)
- L-Malate <-> H2O + Fumarate in the cytosol. (S)-malate hydro-lyase (fumarate-forming) (EC 4.2.1.2), encoded by 326425_._4_._peg_._1173.

Lipopolysaccharide biosynthesis
- CTP + KDO -> PPi + H+ + CMP-KDO in the cytosol. CTP:3-deoxy-D-manno-octulosonate cytidylyltransferase (EC 2.7.7.38), encoded by 326425_._4_._peg_._1667.

superpathway of methylglyoxal degradation
- D-Lactate + Ubiquinone-8 -> Pyruvate + Ubiquinol-8 in the cytosol. D-lactate dehydrogenase (EC 1.1.-.-, 1.1.2.4, 1.1.5.-), encoded by 326425_._4_._peg_._90.

dibenzothiophene desulfurization
- H2O + 2'-Hydroxybiphenyl-2-sulfinate <-> Sulfite + 2-Biphenylol in the cytosol. 2'-hydroxybiphenyl-2-sulfinate sulfohydrolase (EC 3.13.1.3), encoded by 326425_._4_._peg_._292.

lactose degradation II
- H2O + 3-Ketolactose <-> beta-D-Glucose + 3-Keto-beta-D-galactose in the cytosol. 3-Ketolactose galactohydrolase (EC 3.2.1.23), encoded by 326425_._4_._peg_._1895.

Carotenoid biosynthesis
- Violaxanthin <-> Neoxanthin in the cytosol. violaxanthin-neoxanthin isomerase (epoxide-opening) (EC 5.3.99.9), encoded by 326425_._4_._peg_._2243 or 326425_._4_._peg_._2415.
- 9'-cis-Neoxanthin <-> 9-cis-Violaxanthin in the cytosol. violaxanthin-neoxanthin isomerase (epoxide-opening) (EC 5.3.99.9), encoded by 326425_._4_._peg_._2243 or 326425_._4_._peg_._2415.

Cyanoamino acid metabolism
- (Z)-Phenylacetaldehyde oxime <-> H2O + Benzyl cyanide in the cytosol. (Z)-phenylacetaldehyde-oxime hydro-lyase (EC 4.99.1.7), encoded by 326425_._4_._peg_._2325.

Metabolism of xenobiotics by cytochrome P450
- NADH + H+ + Chloral hydrate <-> H2O + NAD + Trichloroethanol in the cytosol. Trichloroethanol:NAD+ oxidoreductase (EC 1.1.1.1), encoded by 326425_._4_._peg_._632.

Glycerolipid metabolism
- ATP + Glycerol <-> ADP + H+ + Glycerol-3-phosphate in the cytosol. ATP:glycerol 3-phosphotransferase (EC 2.7.1.30), encoded by 326425_._4_._peg_._285 or 326425_._4_._peg_._286 or 326425_._4_._peg_._287.
- NAD + Glycerol <-> NADH + H+ + D-Glyceraldehyde in the cytosol. Glycerol:NAD+ oxidoreductase (EC 1.1.1.-, 1.1.1.1, 1.1.1.21), encoded by 326425_._4_._peg_._632.

Glycosphingolipid biosynthesis - ganglio series
- CMP-N-acetylneuraminate + GM3 <-> CMP + H+ + GD3 in the cytosol. CMP-N-acetylneuraminate:alpha-N-acetylneuraminyl-2,3-beta-D-galactoside alpha-2,8-N-acetylneuraminyltransferase (EC 2.4.99.8), encoded by 326425_._4_._peg_._1735.
- H2O + GM1 <-> Galactose + GM2 in the cytosol. D-Galactosyl-N-acetyl-D-galactosaminyl-(N-acetylneuraminyl)-D- galactosyl-D-glucosylceramide galactohydrolase (EC 3.2.1.23), encoded by 326425_._4_._peg_._1895.

Benzoate degradation
- H+ + 4-Carboxymuconolactone -> CO2 + 3-oxoadipate-enol-lactone in the cytosol. 4-Carboxymuconolactone carboxy-lyase (EC 4.1.1.44), encoded by 326425_._4_._peg_._2088 or 326425_._4_._peg_._640.
- H2O + NAD + CO2 + Quinol -> NADH + O2 + 2 H+ + 4-Hydroxybenzoate in the cytosol. 4-hydroxybenzoate,NADH:oxygen oxidoreductase (1-hydroxylating, decarboxylating) (EC 1.14.13.64), no gene assigned.

L-methionine salvage from L-homocysteine
- Homocysteine + S-Methyl-L-methionine <-> 2 L-Methionine + H+ in the cytosol. S-methylmethionine homocysteine transmethylase (EC 2.1.1.10), encoded by 326425_._4_._peg_._1400 or 326425_._4_._peg_._1402.

Zeatin biosynthesis
- ATP + DMAPP <-> PPi + H+ + Isopentenyl-ATP in the cytosol. 2-Isopentenyl-diphosphate:ATP delta2-isopentenyltransferase (EC 2.5.1.-, 2.5.1.112), encoded by 326425_._4_._peg_._1439.
- ADP + DMAPP <-> PPi + H+ + Isopentenyl-ADP in the cytosol. 2-Isopentenyl-diphosphate:ADP delta2-isopentenyltransferase (EC 2.5.1.-, 2.5.1.112), encoded by 326425_._4_._peg_._1439.

L-lysine biosynthesis V
- NADPH + H+ + N2-Acetyl-L-aminoadipyl-delta-phosphate -> NADP + Phosphate + N2-Acetyl-L-aminoadipate semialdehyde in the cytosol. rxn04658 (EC 1.2.1.-), encoded by 326425_._4_._peg_._1122.

Drug metabolism - other enzymes
- PRPP + 5-FU <-> PPi + 5-Fluorouridine monophosphate in the cytosol. 5-fluorouridine monophosphate:diphosphate phospho-alpha-D-ribosyl-transferase (EC 2.4.2.10), encoded by 326425_._4_._peg_._1878.
- H2O + H+ + 5'-Deoxy-5-fluorocytidine <-> NH3 + Doxifluridine in the cytosol. 5'-deoxy-5-fluorocytidine aminohydrolase (EC 3.5.4.5), encoded by 326425_._4_._peg_._1738 or 326425_._4_._peg_._1740.

Styrene degradation
- H2O + Acrylamide -> NH3 + Acrylate in the cytosol. AMID5 (EC 3.5.1.4), encoded by 326425_._4_._peg_._822.

C5-Branched dibasic acid metabolism
- CO2 + 2-Oxobutyrate <-> H+ + Methyloxaloacetate in the cytosol. methyloxaloacetate carboxy-lyase (2-oxobutanoate-forming) (EC 4.1.1.3), encoded by 326425_._4_._peg_._1521.

sedoheptulose bisphosphate bypass
- ATP + Sedoheptulose7-phosphate <-> ADP + H+ + Sedoheptulose 1,7-bisphosphate in the cytosol. ATP:Sedoheptulose 7-phosphate 1-phosphotransferase (EC 2.7.1.11), encoded by 326425_._4_._peg_._1252 or (326425_._4_._peg_._2441 or 326425_._4_._peg_._2442).

pentose phosphate pathway (oxidative branch) I
- NADP + D-glucose-6-phosphate <-> NADPH + H+ + 6-phospho-D-glucono-1-5-lactone in the cytosol. D-glucose-6-phosphate:NADP+ 1-oxidoreductase (EC 1.1.1.363, 1.1.1.49), encoded by 326425_._4_._peg_._2145.

2'-deoxymugineic acid phytosiderophore biosynthesis
- 3 S-Adenosyl-L-methionine <-> 4 H+ + 3 5-Methylthioadenosine + Nicotianamine in the cytosol. S-adenosyl-L-methionine:S-adenosyl-L-methionine 3-amino-3-carboxypropyltransferase (EC 2.5.1.43), encoded by 326425_._4_._peg_._1643 or 326425_._4_._peg_._1644.

superpathway of pentose and pentitol degradation
- D-Arabinonate <-> H2O + 2-Dehydro-3-deoxy-D-xylonate in the cytosol. D-Arabinonate hydro-lyase (EC 4.2.1.5), encoded by 326425_._4_._peg_._865.

L-leucine degradation I
- NAD + CoA + 4MOP -> NADH + CO2 + Isovaleryl-CoA in the cytosol. 4-methyl-2-oxopentanoate:NAD+ oxidoreductase (CoA-mehtylpropanoylating) (EC 1.2.1.25), no gene assigned.

enterobacterial common antigen biosynthesis
- UDP-N-acetylglucosamine + Undecaprenylphosphate -> UMP + Undecaprenyl diphospho N-acetyl-glucosamine in the cytosol. UDP-N-acetyl-D-glucosamine:undecaprenyl-phosphate N-acetyl-D-glucosamine phosphotransferase (EC 2.7.8.33), no gene assigned.

L-isoleucine degradation I
- NAD + CoA + 3MOP -> NADH + CO2 + 2-Methylbutyryl-CoA in the cytosol. (S)-3-methyl-2-oxopentanoate:NAD+ 2-oxidoreductase (CoA-methylbutanoylating) (EC 1.2.1.-, 1.2.1.25), no gene assigned.